Cytosolic fatty acid synthesis in Saccharomyces cerevisiae
Subsystem of Lahtvee2016 - Automatically generated model for S. cerevisiae - ref2 (BioModels MODEL1511100019), a genome-scale metabolic model of Saccharomyces cerevisiae. It holds 40 reactions.

1. Acetyl-CoA carboxylase (ACC1_OLD), EC 6.4.1.2
   ATP + acetyl-CoA + CO2 + H2O ⇌ ADP + malonyl-CoA + phosphate  (cytosol)

2. [Acyl-carrier-protein] malonyltransferase (r1065), EC 2.3.1.39
   malonyl-CoA + acyl-carrier protein ⇌ CoA + malonyl-[acp]  (cytosol)

3. 3-oxoacyl-[acyl-carrier-protein] synthase (r0842), EC 2.3.1.41
   acetyl-[acp] + malonyl-[acp] → CO2 + acetoacetyl-[acp] + acyl-carrier protein  (cytosol)

4. 3-oxoacyl-[acyl-carrier-protein] reductase (FAS2_1_2_OLD), EC 1.1.1.100
   NADPH + acetoacetyl-[acp] ⇌ NADP(+) + (R)-3-hydroxybutanoyl-[acp]  (cytosol)

5. 3-hydroxyacyl-[acyl-carrier-protein] dehydrase (FAS1_1_1_OLD), EC 4.2.1.61
   (R)-3-hydroxybutanoyl-[acp] → H2O + trans-but-2-enoyl-[acp]  (cytosol)

6. Enoyl-[acyl-carrier-protein] reductase [NADH] (r0857), EC 1.3.1.9
   NADPH + trans-but-2-enoyl-[acp] ⇌ NADP(+) + butyryl-[acp]  (cytosol)

7. Enoyl-[acyl-carrier-protein] reductase [NADH] (r0832), EC 1.3.1.9
   NADPH + trans-hex-2-enoyl-[acp] ⇌ NADP(+) + hexanoyl-[acp]  (cytosol)

8. Enoyl-[acyl-carrier-protein] reductase [NADH] (r0837), EC 1.3.1.9
   NADPH + trans-oct-2-enoyl-[acp] ⇌ NADP(+) + octanoyl-[acp]  (cytosol)

9. Enoyl-[acyl-carrier-protein] reductase [NADH] (r0841), EC 1.3.1.9
   NADPH + trans-dec-2-enoyl-[acp] ⇌ NADP(+) + decanoyl-[acp]  (cytosol)

10. Enoyl-[acyl-carrier-protein] reductase [NADH] (FAS1_5_2_OLD), EC 1.3.1.9
   NADPH + trans-dodec-2-enoyl-[acp] ⇌ NADP(+) + dodecanoyl-[acp]  (cytosol)

11. Enoyl-[acyl-carrier-protein] reductase [NADH] (FAS1_6_2_OLD), EC 1.3.1.9
   NADPH + trans-tetradec-2-enoyl-[acp] ⇌ NADP(+) + tetradecanoyl-[acp]  (cytosol)

12. Enoyl-[acyl-carrier-protein] reductase [NADH] (r0864), EC 1.3.1.9
   NADPH + trans-octadec-2-enoyl-[acp] ⇌ NADP(+) + stearoyl-[acp]  (cytosol)

13. 3-oxoacyl-[acyl-carrier-protein] reductase (FAS2_2_2_OLD), EC 1.1.1.100
   NADPH + 3-oxohexanoyl-[acp] ⇌ NADP(+) + (R)-3-hydroxyhexanoyl-[acp]  (cytosol)

14. 3-hydroxyacyl-[acyl-carrier-protein] dehydrase (FAS1_2_1_OLD), EC 4.2.1.61
   (R)-3-hydroxyhexanoyl-[acp] → H2O + trans-hex-2-enoyl-[acp]  (cytosol)

15. 3-oxoacyl-[acyl-carrier-protein] reductase (FAS2_3_2_OLD), EC 1.1.1.100
   NADPH + 3-oxooctanoyl-[acp] ⇌ NADP(+) + (R)-3-hydroxyoctanoyl-[acp]  (cytosol)

16. 3-hydroxyacyl-[acyl-carrier-protein] dehydrase (FAS1_3_1_OLD), EC 4.2.1.61
   (R)-3-hydroxyoctanoyl-[acp] → H2O + trans-oct-2-enoyl-[acp]  (cytosol)

17. 3-oxoacyl-[acyl-carrier-protein] reductase (FAS2_4_2_OLD), EC 1.1.1.100
   NADPH + 3-oxodecanoyl-[acp] ⇌ NADP(+) + (R)-3-hydroxydecanoyl-[acp]  (cytosol)

18. 3-hydroxyacyl-[acyl-carrier-protein] dehydrase (FAS1_4_1_OLD), EC 4.2.1.61
   (R)-3-hydroxydecanoyl-[acp] → H2O + trans-dec-2-enoyl-[acp]  (cytosol)

19. 3-oxoacyl-[acyl-carrier-protein] reductase (FAS2_5_2_OLD), EC 1.1.1.100
   NADPH + 3-oxododecanoyl-[acp] ⇌ NADP(+) + (R)-3-hydroxydodecanoyl-[acp]  (cytosol)

20. 3-hydroxyacyl-[acyl-carrier-protein] dehydrase (FAS1_5_1_OLD), EC 4.2.1.61
   (R)-3-hydroxydodecanoyl-[acp] → H2O + trans-dodec-2-enoyl-[acp]  (cytosol)

21. 3-oxoacyl-[acyl-carrier-protein] reductase (FAS2_6_2_OLD), EC 1.1.1.100
   NADPH + 3-oxotetradecanoyl-[acp] ⇌ NADP(+) + (R)-3-hydroxytetradecanoyl-[acp]  (cytosol)

22. 3-hydroxyacyl-[acyl-carrier-protein] dehydrase (FAS1_6_1_OLD), EC 4.2.1.61
   (R)-3-hydroxytetradecanoyl-[acp] → H2O + trans-tetradec-2-enoyl-[acp]  (cytosol)

23. 3-oxoacyl-[acyl-carrier-protein] reductase (FAS2_8_2_OLD), EC 1.1.1.100
   NADPH + 3-oxostearoyl-[acp] ⇌ NADP(+) + 3-hydroxyoctadecanoyl-[acp]  (cytosol)

24. 3-hydroxyacyl-[acyl-carrier-protein] dehydrase (FAS1_8_1_OLD), EC 4.2.1.61
   3-hydroxyoctadecanoyl-[acp] → H2O + trans-octadec-2-enoyl-[acp]  (cytosol)

25. [Acyl-carrier-protein] acetyltransferase (FAS1_8_c_OLD), EC 2.3.1.38
   CoA + stearoyl-[acp] ⇌ octadecanoyl-CoA + acyl-carrier protein  (cytosol)

26. [Acyl-carrier-protein] acetyltransferase (r1071), EC 2.3.1.38
   CoA + decanoyl-[acp] ⇌ decanoyl-CoA + acyl-carrier protein  (cytosol)

27. [Acyl-carrier-protein] acetyltransferase (FAS1_5_c_OLD), EC 2.3.1.38
   CoA + dodecanoyl-[acp] ⇌ lauroyl-CoA + acyl-carrier protein  (cytosol)

28. [Acyl-carrier-protein] acetyltransferase (FAS1_6_c_OLD), EC 2.3.1.38
   CoA + tetradecanoyl-[acp] ⇌ myristoyl-CoA + acyl-carrier protein  (cytosol)

29. [Acyl-carrier-protein] acetyltransferase (FAS1_7_c_OLD), EC 2.3.1.38
   CoA + hexadecanoyl-[acp] ⇌ palmitoyl-CoA + acyl-carrier protein  (cytosol)

30. [Acyl-carrier-protein] acetyltransferase (FAS1_s_OLD), EC 2.3.1.38
   acetyl-CoA + acyl-carrier protein ⇌ CoA + acetyl-[acp]  (cytosol)

31. Acyl-[acyl-carrier-protein] hydrolase (FAS1_8_f_OLD), EC 3.1.2.14
   H2O + stearoyl-[acp] → stearic acid + acyl-carrier protein  (cytosol)

32. Acyl-[acyl-carrier-protein] hydrolase (FAS1_6_f_OLD), EC 3.1.2.14
   H2O + tetradecanoyl-[acp] → myristic acid + acyl-carrier protein  (cytosol)

33. Acyl-[acyl-carrier-protein] hydrolase (FAS1_5_f_OLD), EC 3.1.2.14
   H2O + dodecanoyl-[acp] → lauric acid + acyl-carrier protein  (cytosol)

34. 3-oxoacyl-[acyl-carrier-protein] synthase (FAS2_6_1_OLD), EC 2.3.1.41
   dodecanoyl-[acp] + malonyl-[acp] → CO2 + 3-oxotetradecanoyl-[acp] + acyl-carrier protein  (cytosol)

35. 3-oxoacyl-[acyl-carrier-protein] synthase (FAS2_5_1_OLD), EC 2.3.1.41
   decanoyl-[acp] + malonyl-[acp] → CO2 + 3-oxododecanoyl-[acp] + acyl-carrier protein  (cytosol)

36. 3-oxoacyl-[acyl-carrier-protein] synthase (r0838), EC 2.3.1.41
   malonyl-[acp] + octanoyl-[acp] → CO2 + 3-oxodecanoyl-[acp] + acyl-carrier protein  (cytosol)

37. 3-oxoacyl-[acyl-carrier-protein] synthase (r0834), EC 2.3.1.41
   malonyl-[acp] + hexanoyl-[acp] → CO2 + 3-oxooctanoyl-[acp] + acyl-carrier protein  (cytosol)

38. 3-oxoacyl-[acyl-carrier-protein] synthase (r0829), EC 2.3.1.41
   malonyl-[acp] + butyryl-[acp] → CO2 + 3-oxohexanoyl-[acp] + acyl-carrier protein  (cytosol)

39. 3-oxoacyl-[acyl-carrier-protein] synthase (FAS2_8_1_OLD), EC 2.3.1.41
   hexadecanoyl-[acp] + malonyl-[acp] → CO2 + 3-oxostearoyl-[acp] + acyl-carrier protein  (cytosol)

40. Acyl-[acyl-carrier-protein] hydrolase (FAS1_7_f_OLD), EC 3.1.2.14
   H2O + hexadecanoyl-[acp] → palmitic acid + acyl-carrier protein  (cytosol)